The Consensus Genome-Scale Metabolic Model of Yeast (vttresearch/Comp2GPR): Glycerophospholipid metabolism (part 3 of 4)
Organism: Saccharomyces cerevisiae S288C
472 reactions and 32 genes.

reaction | equation | compartment | EC | gene rule | PMID
MLCL (1-16:0, 2-18:1, 4-16:1):PC (1-18:0, 2-18:1) acyltransferase, mitochondrial membrane | monolysocardiolipin (1-16:0, 2-18:1, 4-16:1) + phosphatidylcholine (1-18:0, 2-18:1) <-> cardiolipin (1-16:0, 2-18:1, 3-18:1, 4-16:1) + 1-acylglycerophosphocholine (18:0) | mitochondrial membrane | 2.3.1.23 | TAZ1 [YPR140W] | 22345606
MLCL (1-16:0, 2-18:1, 4-18:1):PC (1-18:0, 2-16:1) acyltransferase, mitochondrial membrane | monolysocardiolipin (1-16:0, 2-18:1, 4-18:1) + phosphatidylcholine (1-18:0, 2-16:1) <-> cardiolipin (1-16:0, 2-18:1, 3-16:1, 4-18:1) + 1-acylglycerophosphocholine (18:0) | mitochondrial membrane | 2.3.1.23 | TAZ1 [YPR140W] | 22345606
CL (1-16:0, 2-18:1, 3-16:1, 4-18:1) phospholipase (1-position), mitochondrial membrane | H2O + cardiolipin (1-16:0, 2-18:1, 3-16:1, 4-18:1) -> H+ + palmitate + monolysocardiolipin (2-18:1, 3-16:1, 4-18:1) | mitochondrial membrane | 3.5.1.- | CLD1 [YGR110W] | 22345606
MLCL (2-18:1, 3-16:1, 4-18:1):PC (1-16:1, 2-18:1) acyltransferase, mitochondrial membrane | monolysocardiolipin (2-18:1, 3-16:1, 4-18:1) + phosphatidylcholine (1-16:1, 2-18:1) <-> 1-acylglycerophosphocholine (16:1) + cardiolipin (1-18:1, 2-18:1, 3-16:1, 4-18:1) | mitochondrial membrane | 2.3.1.23 | TAZ1 [YPR140W] | 22345606
MLCL (2-18:1, 3-16:0, 4-18:1):PC (1-16:1, 2-18:1) acyltransferase, mitochondrial membrane | monolysocardiolipin (2-18:1, 3-16:0, 4-18:1) + phosphatidylcholine (1-16:1, 2-18:1) <-> 1-acylglycerophosphocholine (16:1) + cardiolipin (1-18:1, 2-18:1, 3-16:0, 4-18:1) | mitochondrial membrane | 2.3.1.23 | TAZ1 [YPR140W] | 22345606
MLCL (1-16:0, 2-16:1, 4-18:1):PC (1-16:1, 2-18:1) acyltransferase, mitochondrial membrane | monolysocardiolipin (1-16:0, 2-16:1, 4-18:1) + phosphatidylcholine (1-16:1, 2-18:1) <-> 1-acylglycerophosphocholine (16:1) + cardiolipin (1-16:0, 2-16:1, 3-18:1, 4-18:1) | mitochondrial membrane | 2.3.1.23 | TAZ1 [YPR140W] | 22345606
MLCL (1-16:1, 2-16:1, 4-18:1):PC (1-16:1, 2-18:1) acyltransferase, mitochondrial membrane | monolysocardiolipin (1-16:1, 2-16:1, 4-18:1) + phosphatidylcholine (1-16:1, 2-18:1) <-> 1-acylglycerophosphocholine (16:1) + cardiolipin (1-16:1, 2-16:1, 3-18:1, 4-18:1) | mitochondrial membrane | 2.3.1.23 | TAZ1 [YPR140W] | 22345606
MLCL (1-18:0, 2-16:1, 4-18:1):PC (1-16:1, 2-18:1) acyltransferase, mitochondrial membrane | monolysocardiolipin (1-18:0, 2-16:1, 4-18:1) + phosphatidylcholine (1-16:1, 2-18:1) <-> 1-acylglycerophosphocholine (16:1) + cardiolipin (1-18:0, 2-16:1, 3-18:1, 4-18:1) | mitochondrial membrane | 2.3.1.23 | TAZ1 [YPR140W] | 22345606
MLCL (1-18:1, 2-16:1, 4-18:1):PC (1-16:1, 2-18:1) acyltransferase, mitochondrial membrane | monolysocardiolipin (1-18:1, 2-16:1, 4-18:1) + phosphatidylcholine (1-16:1, 2-18:1) <-> 1-acylglycerophosphocholine (16:1) + cardiolipin (1-18:1, 2-16:1, 3-18:1, 4-18:1) | mitochondrial membrane | 2.3.1.23 | TAZ1 [YPR140W] | 22345606
MLCL (1-16:0, 2-18:1, 4-18:1):PC (1-16:1, 2-16:1) acyltransferase, mitochondrial membrane | monolysocardiolipin (1-16:0, 2-18:1, 4-18:1) + phosphatidylcholine (1-16:1, 2-16:1) <-> cardiolipin (1-16:0, 2-18:1, 3-16:1, 4-18:1) + 1-acylglycerophosphocholine (16:1) | mitochondrial membrane | 2.3.1.23 | TAZ1 [YPR140W] | 22345606
MLCL (1-16:0, 2-18:1, 4-18:1):PC (1-16:0, 2-16:1) acyltransferase, mitochondrial membrane | monolysocardiolipin (1-16:0, 2-18:1, 4-18:1) + phosphatidylcholine (1-16:0, 2-16:1) <-> cardiolipin (1-16:0, 2-18:1, 3-16:1, 4-18:1) + 1-acylglycerophosphocholine (16:0) | mitochondrial membrane | 2.3.1.23 | TAZ1 [YPR140W] | 22345606
MLCL (1-16:0, 2-18:1, 4-18:1):PC (1-18:1, 2-16:1) acyltransferase, mitochondrial membrane | monolysocardiolipin (1-16:0, 2-18:1, 4-18:1) + phosphatidylcholine (1-18:1, 2-16:1) <-> cardiolipin (1-16:0, 2-18:1, 3-16:1, 4-18:1) + 1-acylglycerophosphocholine (18:1) | mitochondrial membrane | 2.3.1.23 | TAZ1 [YPR140W] | 22345606
MLCL (1-16:0, 2-18:1, 4-18:1):PC (1-18:1, 2-18:1) acyltransferase, mitochondrial membrane | monolysocardiolipin (1-16:0, 2-18:1, 4-18:1) + phosphatidylcholine (1-18:1, 2-18:1) <-> 1-acylglycerophosphocholine (18:1) + cardiolipin (1-16:0, 2-18:1, 3-18:1, 4-18:1) | mitochondrial membrane | 2.3.1.23 | TAZ1 [YPR140W] | 22345606
MLCL (1-16:1, 2-18:1, 4-18:1):PC (1-18:1, 2-18:1) acyltransferase, mitochondrial membrane | monolysocardiolipin (1-16:1, 2-18:1, 4-18:1) + phosphatidylcholine (1-18:1, 2-18:1) <-> 1-acylglycerophosphocholine (18:1) + cardiolipin (1-16:1, 2-18:1, 3-18:1, 4-18:1) | mitochondrial membrane | 2.3.1.23 | TAZ1 [YPR140W] | 22345606
lysoPC acyltransferase (1-18:1, 2-16:1), mitochondrial membrane | 1-acylglycerophosphocholine (18:1) + palmitoleoyl-CoA(4-) -> phosphatidylcholine (1-18:1, 2-16:1) + CoA | mitochondrial membrane | - | - | -
lysoPC acyltransferase (1-18:1, 2-18:1), mitochondrial membrane | 1-acylglycerophosphocholine (18:1) + oleoyl-CoA -> phosphatidylcholine (1-18:1, 2-18:1) + CoA | mitochondrial membrane | - | - | -
MLCL (1-16:1, 2-18:1, 4-18:1):PC (1-16:0, 2-18:1) acyltransferase, mitochondrial membrane | monolysocardiolipin (1-16:1, 2-18:1, 4-18:1) + phosphatidylcholine (1-16:0, 2-18:1) <-> 1-acylglycerophosphocholine (16:0) + cardiolipin (1-16:1, 2-18:1, 3-18:1, 4-18:1) | mitochondrial membrane | 2.3.1.23 | TAZ1 [YPR140W] | 22345606
MLCL (1-16:0, 2-18:1, 4-18:1):PC (1-16:0, 2-18:1) acyltransferase, mitochondrial membrane | monolysocardiolipin (1-16:0, 2-18:1, 4-18:1) + phosphatidylcholine (1-16:0, 2-18:1) <-> 1-acylglycerophosphocholine (16:0) + cardiolipin (1-16:0, 2-18:1, 3-18:1, 4-18:1) | mitochondrial membrane | 2.3.1.23 | TAZ1 [YPR140W] | 22345606
lysoPC acyltransferase (1-16:0, 2-16:1), mitochondrial membrane | 1-acylglycerophosphocholine (16:0) + palmitoleoyl-CoA(4-) -> phosphatidylcholine (1-16:0, 2-16:1) + CoA | mitochondrial membrane | - | - | -
lysoPC acyltransferase (1-16:0, 2-18:1), mitochondrial membrane | 1-acylglycerophosphocholine (16:0) + oleoyl-CoA -> phosphatidylcholine (1-16:0, 2-18:1) + CoA | mitochondrial membrane | - | - | -
MLCL (1-16:0, 2-18:1, 4-18:1):PC (1-16:1, 2-18:1) acyltransferase, mitochondrial membrane | monolysocardiolipin (1-16:0, 2-18:1, 4-18:1) + phosphatidylcholine (1-16:1, 2-18:1) <-> 1-acylglycerophosphocholine (16:1) + cardiolipin (1-16:0, 2-18:1, 3-18:1, 4-18:1) | mitochondrial membrane | 2.3.1.23 | TAZ1 [YPR140W] | 22345606
MLCL (1-16:1, 2-18:1, 4-18:1):PC (1-16:1, 2-18:1) acyltransferase, mitochondrial membrane | monolysocardiolipin (1-16:1, 2-18:1, 4-18:1) + phosphatidylcholine (1-16:1, 2-18:1) <-> 1-acylglycerophosphocholine (16:1) + cardiolipin (1-16:1, 2-18:1, 3-18:1, 4-18:1) | mitochondrial membrane | 2.3.1.23 | TAZ1 [YPR140W] | 22345606
lysoPC acyltransferase (1-16:1, 2-16:1), mitochondrial membrane | 1-acylglycerophosphocholine (16:1) + palmitoleoyl-CoA(4-) -> phosphatidylcholine (1-16:1, 2-16:1) + CoA | mitochondrial membrane | - | - | -
lysoPC acyltransferase (1-16:1, 2-18:1), mitochondrial membrane | 1-acylglycerophosphocholine (16:1) + oleoyl-CoA -> phosphatidylcholine (1-16:1, 2-18:1) + CoA | mitochondrial membrane | - | - | -
MLCL (1-16:1, 2-18:1, 4-18:1):PC (1-18:0, 2-18:1) acyltransferase, mitochondrial membrane | monolysocardiolipin (1-16:1, 2-18:1, 4-18:1) + phosphatidylcholine (1-18:0, 2-18:1) <-> 1-acylglycerophosphocholine (18:0) + cardiolipin (1-16:1, 2-18:1, 3-18:1, 4-18:1) | mitochondrial membrane | 2.3.1.23 | TAZ1 [YPR140W] | 22345606
MLCL (1-16:0, 2-18:1, 4-18:1):PC (1-18:0, 2-18:1) acyltransferase, mitochondrial membrane | monolysocardiolipin (1-16:0, 2-18:1, 4-18:1) + phosphatidylcholine (1-18:0, 2-18:1) <-> 1-acylglycerophosphocholine (18:0) + cardiolipin (1-16:0, 2-18:1, 3-18:1, 4-18:1) | mitochondrial membrane | 2.3.1.23 | TAZ1 [YPR140W] | 22345606
lysoPC acyltransferase (1-18:0, 2-16:1), mitochondrial membrane | 1-acylglycerophosphocholine (18:0) + palmitoleoyl-CoA(4-) -> phosphatidylcholine (1-18:0, 2-16:1) + CoA | mitochondrial membrane | - | - | -
lysoPC acyltransferase (1-18:0, 2-18:1), mitochondrial membrane | 1-acylglycerophosphocholine (18:0) + oleoyl-CoA -> phosphatidylcholine (1-18:0, 2-18:1) + CoA | mitochondrial membrane | - | - | -
CL (1-16:0, 2-16:1, 3-16:0, 4-16:1) phospholipase (3-position), mitochondrial membrane | H2O + cardiolipin (1-16:0, 2-16:1, 3-16:0, 4-16:1) -> H+ + palmitate + monolysocardiolipin (1-16:0, 2-16:1, 4-16:1) | mitochondrial membrane | 3.5.1.- | CLD1 [YGR110W] | 22345606
CL synthase (1-16:1, 2-16:1, 3-16:0, 4-16:1), mitochondrial membrane | CDP-diacylglycerol (1-16:1, 2-16:1) + phosphatidylglycerol (1-16:0, 2-16:1) -> 2 H+ + CMP + cardiolipin (1-16:1, 2-16:1, 3-16:0, 4-16:1) | mitochondrial membrane | 2.7.8.41 | CRD1 [YDL142C] | 22345606
CL synthase (1-18:0, 2-16:1, 3-16:0, 4-16:1), mitochondrial membrane | CDP-diacylglycerol (1-18:0, 2-16:1) + phosphatidylglycerol (1-16:0, 2-16:1) -> 2 H+ + CMP + cardiolipin (1-18:0, 2-16:1, 3-16:0, 4-16:1) | mitochondrial membrane | 2.7.8.41 | CRD1 [YDL142C] | 22345606
CL (1-18:0, 2-16:1, 3-16:0, 4-16:1) phospholipase (1-position), mitochondrial membrane | H2O + cardiolipin (1-18:0, 2-16:1, 3-16:0, 4-16:1) -> H+ + monolysocardiolipin (2-16:1, 3-16:0, 4-16:1) + stearate | mitochondrial membrane | 3.5.1.- | CLD1 [YGR110W] | 22345606
CL (1-18:0, 2-16:1, 3-16:0, 4-16:1) phospholipase (3-position), mitochondrial membrane | H2O + cardiolipin (1-18:0, 2-16:1, 3-16:0, 4-16:1) -> H+ + palmitate + monolysocardiolipin (1-18:0, 2-16:1, 4-16:1) | mitochondrial membrane | 3.5.1.- | CLD1 [YGR110W] | 22345606
CL synthase (1-18:1, 2-16:1, 3-16:0, 4-16:1), mitochondrial membrane | CDP-diacylglycerol (1-18:1, 2-16:1) + phosphatidylglycerol (1-16:0, 2-16:1) -> 2 H+ + CMP + cardiolipin (1-18:1, 2-16:1, 3-16:0, 4-16:1) | mitochondrial membrane | 2.7.8.41 | CRD1 [YDL142C] | 22345606
CL synthase (1-16:0, 2-18:1, 3-16:0, 4-16:1), mitochondrial membrane | CDP-diacylglycerol (1-16:0, 2-18:1) + phosphatidylglycerol (1-16:0, 2-16:1) -> 2 H+ + CMP + cardiolipin (1-16:0, 2-18:1, 3-16:0, 4-16:1) | mitochondrial membrane | 2.7.8.41 | CRD1 [YDL142C] | 22345606
CL (1-16:0, 2-18:1, 3-16:0, 4-16:1) phospholipase (1-position), mitochondrial membrane | H2O + cardiolipin (1-16:0, 2-18:1, 3-16:0, 4-16:1) -> H+ + palmitate + monolysocardiolipin (2-18:1, 3-16:0, 4-16:1) | mitochondrial membrane | 3.5.1.- | CLD1 [YGR110W] | 22345606
CL (1-16:0, 2-18:1, 3-16:0, 4-16:1) phospholipase (3-position), mitochondrial membrane | H2O + cardiolipin (1-16:0, 2-18:1, 3-16:0, 4-16:1) -> H+ + palmitate + monolysocardiolipin (1-16:0, 2-18:1, 4-16:1) | mitochondrial membrane | 3.5.1.- | CLD1 [YGR110W] | 22345606
CL synthase (1-16:1, 2-18:1, 3-16:0, 4-16:1), mitochondrial membrane | CDP-diacylglycerol (1-16:1, 2-18:1) + phosphatidylglycerol (1-16:0, 2-16:1) -> 2 H+ + CMP + cardiolipin (1-16:1, 2-18:1, 3-16:0, 4-16:1) | mitochondrial membrane | 2.7.8.41 | CRD1 [YDL142C] | 22345606
PG phospholipase C (1-16:0, 2-16:1), mitochondrial membrane | H2O + phosphatidylglycerol (1-16:0, 2-16:1) -> 2 H+ + glycerol 3-phosphate + diglyceride (1-16:0, 2-16:1) | mitochondrial membrane | 3.1.4.- | PGC1 [YPL206C] | 22345606
phosphatidylglycerolphosphate synthase (1-16:1, 2-16:1), mitochondrial membrane | CDP-diacylglycerol (1-16:1, 2-16:1) + glycerol 3-phosphate -> CMP + 3-(3-sn-phosphatidyl)-sn-glycerol 1-phosphate (1-16:1, 2-16:1) | mitochondrial membrane | 2.7.8.5 | PGS1 [YCL004W] | 22345606
PGP phosphatase (1-16:1, 2-16:1), mitochondrial membrane | 3-(3-sn-phosphatidyl)-sn-glycerol 1-phosphate (1-16:1, 2-16:1) + H2O -> 2 H+ + phosphate + phosphatidylglycerol (1-16:1, 2-16:1) | mitochondrial membrane | 3.1.3.27 | GEP4 [YHR100C] | 22345606
CL synthase (1-16:0, 2-16:1, 3-16:1, 4-16:1), mitochondrial membrane | CDP-diacylglycerol (1-16:0, 2-16:1) + phosphatidylglycerol (1-16:1, 2-16:1) -> 2 H+ + CMP + cardiolipin (1-16:0, 2-16:1, 3-16:1, 4-16:1) | mitochondrial membrane | 2.7.8.41 | CRD1 [YDL142C] | 22345606
CL synthase (1-16:1, 2-16:1, 3-16:1, 4-16:1), mitochondrial membrane | CDP-diacylglycerol (1-16:1, 2-16:1) + phosphatidylglycerol (1-16:1, 2-16:1) -> 2 H+ + CMP + cardiolipin (1-16:1, 2-16:1, 3-16:1, 4-16:1) | mitochondrial membrane | 2.7.8.41 | CRD1 [YDL142C] | 22345606
CL synthase (1-18:0, 2-16:1, 3-16:1, 4-16:1), mitochondrial membrane | CDP-diacylglycerol (1-18:0, 2-16:1) + phosphatidylglycerol (1-16:1, 2-16:1) -> 2 H+ + CMP + cardiolipin (1-18:0, 2-16:1, 3-16:1, 4-16:1) | mitochondrial membrane | 2.7.8.41 | CRD1 [YDL142C] | 22345606
CL synthase (1-18:1, 2-16:1, 3-16:1, 4-16:1), mitochondrial membrane | CDP-diacylglycerol (1-18:1, 2-16:1) + phosphatidylglycerol (1-16:1, 2-16:1) -> 2 H+ + CMP + cardiolipin (1-18:1, 2-16:1, 3-16:1, 4-16:1) | mitochondrial membrane | 2.7.8.41 | CRD1 [YDL142C] | 22345606
CL synthase (1-16:0, 2-18:1, 3-16:1, 4-16:1), mitochondrial membrane | CDP-diacylglycerol (1-16:0, 2-18:1) + phosphatidylglycerol (1-16:1, 2-16:1) -> 2 H+ + CMP + cardiolipin (1-16:0, 2-18:1, 3-16:1, 4-16:1) | mitochondrial membrane | 2.7.8.41 | CRD1 [YDL142C] | 22345606
CL synthase (1-16:1, 2-18:1, 3-16:1, 4-16:1), mitochondrial membrane | CDP-diacylglycerol (1-16:1, 2-18:1) + phosphatidylglycerol (1-16:1, 2-16:1) -> 2 H+ + CMP + cardiolipin (1-16:1, 2-18:1, 3-16:1, 4-16:1) | mitochondrial membrane | 2.7.8.41 | CRD1 [YDL142C] | 22345606
PG phospholipase C (1-16:1, 2-16:1), mitochondrial membrane | H2O + phosphatidylglycerol (1-16:1, 2-16:1) -> 2 H+ + glycerol 3-phosphate + diglyceride (1-16:1, 2-16:1) | mitochondrial membrane | 3.1.4.- | PGC1 [YPL206C] | 22345606
phosphatidylglycerolphosphate synthase (1-18:0, 2-16:1), mitochondrial membrane | CDP-diacylglycerol (1-18:0, 2-16:1) + glycerol 3-phosphate -> CMP + 3-(3-sn-phosphatidyl)-sn-glycerol 1-phosphate (1-18:0, 2-16:1) | mitochondrial membrane | 2.7.8.5 | PGS1 [YCL004W] | 22345606
PGP phosphatase (1-18:0, 2-16:1), mitochondrial membrane | 3-(3-sn-phosphatidyl)-sn-glycerol 1-phosphate (1-18:0, 2-16:1) + H2O -> 2 H+ + phosphate + phosphatidylglycerol (1-18:0, 2-16:1) | mitochondrial membrane | 3.1.3.27 | GEP4 [YHR100C] | 22345606
CL synthase (1-16:0, 2-16:1, 3-18:0, 4-16:1), mitochondrial membrane | CDP-diacylglycerol (1-16:0, 2-16:1) + phosphatidylglycerol (1-18:0, 2-16:1) -> 2 H+ + CMP + cardiolipin (1-16:0, 2-16:1, 3-18:0, 4-16:1) | mitochondrial membrane | 2.7.8.41 | CRD1 [YDL142C] | 22345606
CL (1-16:0, 2-16:1, 3-18:0, 4-16:1) phospholipase (1-position), mitochondrial membrane | H2O + cardiolipin (1-16:0, 2-16:1, 3-18:0, 4-16:1) -> H+ + palmitate + monolysocardiolipin (2-16:1, 3-18:0, 4-16:1) | mitochondrial membrane | 3.5.1.- | CLD1 [YGR110W] | 22345606
CL (1-16:0, 2-16:1, 3-18:0, 4-16:1) phospholipase (3-position), mitochondrial membrane | H2O + cardiolipin (1-16:0, 2-16:1, 3-18:0, 4-16:1) -> H+ + stearate + monolysocardiolipin (1-16:0, 2-16:1, 4-16:1) | mitochondrial membrane | 3.5.1.- | CLD1 [YGR110W] | 22345606
CL synthase (1-16:1, 2-16:1, 3-18:0, 4-16:1), mitochondrial membrane | CDP-diacylglycerol (1-16:1, 2-16:1) + phosphatidylglycerol (1-18:0, 2-16:1) -> 2 H+ + CMP + cardiolipin (1-16:1, 2-16:1, 3-18:0, 4-16:1) | mitochondrial membrane | 2.7.8.41 | CRD1 [YDL142C] | 22345606
CL synthase (1-18:0, 2-16:1, 3-18:0, 4-16:1), mitochondrial membrane | CDP-diacylglycerol (1-18:0, 2-16:1) + phosphatidylglycerol (1-18:0, 2-16:1) -> 2 H+ + CMP + cardiolipin (1-18:0, 2-16:1, 3-18:0, 4-16:1) | mitochondrial membrane | 2.7.8.41 | CRD1 [YDL142C] | 22345606
CL (1-18:0, 2-16:1, 3-18:0, 4-16:1) phospholipase (1-position), mitochondrial membrane | H2O + cardiolipin (1-18:0, 2-16:1, 3-18:0, 4-16:1) -> H+ + monolysocardiolipin (2-16:1, 3-18:0, 4-16:1) + stearate | mitochondrial membrane | 3.5.1.- | CLD1 [YGR110W] | 22345606
CL (1-18:0, 2-16:1, 3-18:0, 4-16:1) phospholipase (3-position), mitochondrial membrane | H2O + cardiolipin (1-18:0, 2-16:1, 3-18:0, 4-16:1) -> H+ + stearate + monolysocardiolipin (1-18:0, 2-16:1, 4-16:1) | mitochondrial membrane | 3.5.1.- | CLD1 [YGR110W] | 22345606
CL synthase (1-18:1, 2-16:1, 3-18:0, 4-16:1), mitochondrial membrane | CDP-diacylglycerol (1-18:1, 2-16:1) + phosphatidylglycerol (1-18:0, 2-16:1) -> 2 H+ + CMP + cardiolipin (1-18:1, 2-16:1, 3-18:0, 4-16:1) | mitochondrial membrane | 2.7.8.41 | CRD1 [YDL142C] | 22345606
CL synthase (1-16:0, 2-18:1, 3-18:0, 4-16:1), mitochondrial membrane | CDP-diacylglycerol (1-16:0, 2-18:1) + phosphatidylglycerol (1-18:0, 2-16:1) -> 2 H+ + CMP + cardiolipin (1-16:0, 2-18:1, 3-18:0, 4-16:1) | mitochondrial membrane | 2.7.8.41 | CRD1 [YDL142C] | 22345606
CL (1-16:0, 2-18:1, 3-18:0, 4-16:1) phospholipase (1-position), mitochondrial membrane | H2O + cardiolipin (1-16:0, 2-18:1, 3-18:0, 4-16:1) -> H+ + palmitate + monolysocardiolipin (2-18:1, 3-18:0, 4-16:1) | mitochondrial membrane | 3.5.1.- | CLD1 [YGR110W] | 22345606
CL (1-16:0, 2-18:1, 3-18:0, 4-16:1) phospholipase (3-position), mitochondrial membrane | H2O + cardiolipin (1-16:0, 2-18:1, 3-18:0, 4-16:1) -> H+ + stearate + monolysocardiolipin (1-16:0, 2-18:1, 4-16:1) | mitochondrial membrane | 3.5.1.- | CLD1 [YGR110W] | 22345606
CL synthase (1-16:1, 2-18:1, 3-18:0, 4-16:1), mitochondrial membrane | CDP-diacylglycerol (1-16:1, 2-18:1) + phosphatidylglycerol (1-18:0, 2-16:1) -> 2 H+ + CMP + cardiolipin (1-16:1, 2-18:1, 3-18:0, 4-16:1) | mitochondrial membrane | 2.7.8.41 | CRD1 [YDL142C] | 22345606
PG phospholipase C (1-18:0, 2-16:1), mitochondrial membrane | H2O + phosphatidylglycerol (1-18:0, 2-16:1) -> 2 H+ + glycerol 3-phosphate + diglyceride (1-18:0, 2-16:1) | mitochondrial membrane | 3.1.4.- | PGC1 [YPL206C] | 22345606
phosphatidylglycerolphosphate synthase (1-18:1, 2-16:1), mitochondrial membrane | CDP-diacylglycerol (1-18:1, 2-16:1) + glycerol 3-phosphate -> CMP + 3-(3-sn-phosphatidyl)-sn-glycerol 1-phosphate (1-18:1, 2-16:1) | mitochondrial membrane | 2.7.8.5 | PGS1 [YCL004W] | 22345606
PGP phosphatase (1-18:1, 2-16:1), mitochondrial membrane | 3-(3-sn-phosphatidyl)-sn-glycerol 1-phosphate (1-18:1, 2-16:1) + H2O -> 2 H+ + phosphate + phosphatidylglycerol (1-18:1, 2-16:1) | mitochondrial membrane | 3.1.3.27 | GEP4 [YHR100C] | 22345606
CL synthase (1-16:0, 2-16:1, 3-18:1, 4-16:1), mitochondrial membrane | CDP-diacylglycerol (1-16:0, 2-16:1) + phosphatidylglycerol (1-18:1, 2-16:1) -> 2 H+ + CMP + cardiolipin (1-16:0, 2-16:1, 3-18:1, 4-16:1) | mitochondrial membrane | 2.7.8.41 | CRD1 [YDL142C] | 22345606
CL synthase (1-16:1, 2-16:1, 3-18:1, 4-16:1), mitochondrial membrane | CDP-diacylglycerol (1-16:1, 2-16:1) + phosphatidylglycerol (1-18:1, 2-16:1) -> 2 H+ + CMP + cardiolipin (1-16:1, 2-16:1, 3-18:1, 4-16:1) | mitochondrial membrane | 2.7.8.41 | CRD1 [YDL142C] | 22345606
CL synthase (1-18:0, 2-16:1, 3-18:1, 4-16:1), mitochondrial membrane | CDP-diacylglycerol (1-18:0, 2-16:1) + phosphatidylglycerol (1-18:1, 2-16:1) -> 2 H+ + CMP + cardiolipin (1-18:0, 2-16:1, 3-18:1, 4-16:1) | mitochondrial membrane | 2.7.8.41 | CRD1 [YDL142C] | 22345606
CL synthase (1-18:1, 2-16:1, 3-18:1, 4-16:1), mitochondrial membrane | CDP-diacylglycerol (1-18:1, 2-16:1) + phosphatidylglycerol (1-18:1, 2-16:1) -> 2 H+ + CMP + cardiolipin (1-18:1, 2-16:1, 3-18:1, 4-16:1) | mitochondrial membrane | 2.7.8.41 | CRD1 [YDL142C] | 22345606
CL synthase (1-16:0, 2-18:1, 3-18:1, 4-16:1), mitochondrial membrane | CDP-diacylglycerol (1-16:0, 2-18:1) + phosphatidylglycerol (1-18:1, 2-16:1) -> 2 H+ + CMP + cardiolipin (1-16:0, 2-18:1, 3-18:1, 4-16:1) | mitochondrial membrane | 2.7.8.41 | CRD1 [YDL142C] | 22345606
CL synthase (1-16:1, 2-18:1, 3-18:1, 4-16:1), mitochondrial membrane | CDP-diacylglycerol (1-16:1, 2-18:1) + phosphatidylglycerol (1-18:1, 2-16:1) -> 2 H+ + CMP + cardiolipin (1-16:1, 2-18:1, 3-18:1, 4-16:1) | mitochondrial membrane | 2.7.8.41 | CRD1 [YDL142C] | 22345606
PG phospholipase C (1-18:1, 2-16:1), mitochondrial membrane | H2O + phosphatidylglycerol (1-18:1, 2-16:1) -> 2 H+ + glycerol 3-phosphate + diglyceride (1-18:1, 2-16:1) | mitochondrial membrane | 3.1.4.- | PGC1 [YPL206C] | 22345606
phosphatidylglycerolphosphate synthase (1-16:0, 2-18:1), mitochondrial membrane | CDP-diacylglycerol (1-16:0, 2-18:1) + glycerol 3-phosphate -> CMP + 3-(3-sn-phosphatidyl)-sn-glycerol 1-phosphate (1-16:0, 2-18:1) | mitochondrial membrane | 2.7.8.5 | PGS1 [YCL004W] | 22345606
PGP phosphatase (1-16:0, 2-18:1), mitochondrial membrane | 3-(3-sn-phosphatidyl)-sn-glycerol 1-phosphate (1-16:0, 2-18:1) + H2O -> 2 H+ + phosphate + phosphatidylglycerol (1-16:0, 2-18:1) | mitochondrial membrane | 3.1.3.27 | GEP4 [YHR100C] | 22345606
CL synthase (1-16:0, 2-16:1, 3-16:0, 4-18:1), mitochondrial membrane | CDP-diacylglycerol (1-16:0, 2-16:1) + phosphatidylglycerol (1-16:0, 2-18:1) -> 2 H+ + CMP + cardiolipin (1-16:0, 2-16:1, 3-16:0, 4-18:1) | mitochondrial membrane | 2.7.8.41 | CRD1 [YDL142C] | 22345606
CL (1-16:0, 2-16:1, 3-16:0, 4-18:1) phospholipase (1-position), mitochondrial membrane | H2O + cardiolipin (1-16:0, 2-16:1, 3-16:0, 4-18:1) -> H+ + palmitate + monolysocardiolipin (2-16:1, 3-16:0, 4-18:1) | mitochondrial membrane | 3.5.1.- | CLD1 [YGR110W] | 22345606
CL (1-16:0, 2-16:1, 3-16:0, 4-18:1) phospholipase (3-position), mitochondrial membrane | H2O + cardiolipin (1-16:0, 2-16:1, 3-16:0, 4-18:1) -> H+ + palmitate + monolysocardiolipin (1-16:0, 2-16:1, 4-18:1) | mitochondrial membrane | 3.5.1.- | CLD1 [YGR110W] | 22345606
CL synthase (1-16:1, 2-16:1, 3-16:0, 4-18:1), mitochondrial membrane | CDP-diacylglycerol (1-16:1, 2-16:1) + phosphatidylglycerol (1-16:0, 2-18:1) -> 2 H+ + CMP + cardiolipin (1-16:1, 2-16:1, 3-16:0, 4-18:1) | mitochondrial membrane | 2.7.8.41 | CRD1 [YDL142C] | 22345606
CL synthase (1-18:0, 2-16:1, 3-16:0, 4-18:1), mitochondrial membrane | CDP-diacylglycerol (1-18:0, 2-16:1) + phosphatidylglycerol (1-16:0, 2-18:1) -> 2 H+ + CMP + cardiolipin (1-18:0, 2-16:1, 3-16:0, 4-18:1) | mitochondrial membrane | 2.7.8.41 | CRD1 [YDL142C] | 22345606
CL (1-18:0, 2-16:1, 3-16:0, 4-18:1) phospholipase (1-position), mitochondrial membrane | H2O + cardiolipin (1-18:0, 2-16:1, 3-16:0, 4-18:1) -> H+ + monolysocardiolipin (2-16:1, 3-16:0, 4-18:1) + stearate | mitochondrial membrane | 3.5.1.- | CLD1 [YGR110W] | 22345606
CL (1-18:0, 2-16:1, 3-16:0, 4-18:1) phospholipase (3-position), mitochondrial membrane | H2O + cardiolipin (1-18:0, 2-16:1, 3-16:0, 4-18:1) -> H+ + palmitate + monolysocardiolipin (1-18:0, 2-16:1, 4-18:1) | mitochondrial membrane | 3.5.1.- | CLD1 [YGR110W] | 22345606
CL synthase (1-18:1, 2-16:1, 3-16:0, 4-18:1), mitochondrial membrane | CDP-diacylglycerol (1-18:1, 2-16:1) + phosphatidylglycerol (1-16:0, 2-18:1) -> 2 H+ + CMP + cardiolipin (1-18:1, 2-16:1, 3-16:0, 4-18:1) | mitochondrial membrane | 2.7.8.41 | CRD1 [YDL142C] | 22345606
CL synthase (1-16:0, 2-18:1, 3-16:0, 4-18:1), mitochondrial membrane | CDP-diacylglycerol (1-16:0, 2-18:1) + phosphatidylglycerol (1-16:0, 2-18:1) -> 2 H+ + CMP + cardiolipin (1-16:0, 2-18:1, 3-16:0, 4-18:1) | mitochondrial membrane | 2.7.8.41 | CRD1 [YDL142C] | 22345606
CL (1-16:0, 2-18:1, 3-16:0, 4-18:1) phospholipase (1-position), mitochondrial membrane | H2O + cardiolipin (1-16:0, 2-18:1, 3-16:0, 4-18:1) -> H+ + palmitate + monolysocardiolipin (2-18:1, 3-16:0, 4-18:1) | mitochondrial membrane | 3.5.1.- | CLD1 [YGR110W] | 22345606
CL (1-16:0, 2-18:1, 3-16:0, 4-18:1) phospholipase (3-position), mitochondrial membrane | H2O + cardiolipin (1-16:0, 2-18:1, 3-16:0, 4-18:1) -> H+ + palmitate + monolysocardiolipin (1-16:0, 2-18:1, 4-18:1) | mitochondrial membrane | 3.5.1.- | CLD1 [YGR110W] | 22345606
CL synthase (1-16:1, 2-18:1, 3-16:0, 4-18:1), mitochondrial membrane | CDP-diacylglycerol (1-16:1, 2-18:1) + phosphatidylglycerol (1-16:0, 2-18:1) -> 2 H+ + CMP + cardiolipin (1-16:1, 2-18:1, 3-16:0, 4-18:1) | mitochondrial membrane | 2.7.8.41 | CRD1 [YDL142C] | 22345606
PG phospholipase C (1-16:0, 2-18:1), mitochondrial membrane | H2O + phosphatidylglycerol (1-16:0, 2-18:1) -> 2 H+ + glycerol 3-phosphate + diglyceride (1-16:0, 2-18:1) | mitochondrial membrane | 3.1.4.- | PGC1 [YPL206C] | 22345606
phosphatidylglycerolphosphate synthase (1-16:1, 2-18:1), mitochondrial membrane | CDP-diacylglycerol (1-16:1, 2-18:1) + glycerol 3-phosphate -> CMP + 3-(3-sn-phosphatidyl)-sn-glycerol 1-phosphate (1-16:1, 2-18:1) | mitochondrial membrane | 2.7.8.5 | PGS1 [YCL004W] | 22345606
PGP phosphatase (1-16:1, 2-18:1), mitochondrial membrane | 3-(3-sn-phosphatidyl)-sn-glycerol 1-phosphate (1-16:1, 2-18:1) + H2O -> 2 H+ + phosphate + phosphatidylglycerol (1-16:1, 2-18:1) | mitochondrial membrane | 3.1.3.27 | GEP4 [YHR100C] | 22345606
CL synthase (1-16:0, 2-16:1, 3-16:1, 4-18:1), mitochondrial membrane | CDP-diacylglycerol (1-16:0, 2-16:1) + phosphatidylglycerol (1-16:1, 2-18:1) -> 2 H+ + CMP + cardiolipin (1-16:0, 2-16:1, 3-16:1, 4-18:1) | mitochondrial membrane | 2.7.8.41 | CRD1 [YDL142C] | 22345606
CL synthase (1-16:1, 2-16:1, 3-16:1, 4-18:1), mitochondrial membrane | CDP-diacylglycerol (1-16:1, 2-16:1) + phosphatidylglycerol (1-16:1, 2-18:1) -> 2 H+ + CMP + cardiolipin (1-16:1, 2-16:1, 3-16:1, 4-18:1) | mitochondrial membrane | 2.7.8.41 | CRD1 [YDL142C] | 22345606
CL synthase (1-18:0, 2-16:1, 3-16:1, 4-18:1), mitochondrial membrane | CDP-diacylglycerol (1-18:0, 2-16:1) + phosphatidylglycerol (1-16:1, 2-18:1) -> 2 H+ + CMP + cardiolipin (1-18:0, 2-16:1, 3-16:1, 4-18:1) | mitochondrial membrane | 2.7.8.41 | CRD1 [YDL142C] | 22345606
CL synthase (1-18:1, 2-16:1, 3-16:1, 4-18:1), mitochondrial membrane | CDP-diacylglycerol (1-18:1, 2-16:1) + phosphatidylglycerol (1-16:1, 2-18:1) -> 2 H+ + CMP + cardiolipin (1-18:1, 2-16:1, 3-16:1, 4-18:1) | mitochondrial membrane | 2.7.8.41 | CRD1 [YDL142C] | 22345606
CL synthase (1-16:0, 2-18:1, 3-16:1, 4-18:1), mitochondrial membrane | CDP-diacylglycerol (1-16:0, 2-18:1) + phosphatidylglycerol (1-16:1, 2-18:1) -> 2 H+ + CMP + cardiolipin (1-16:0, 2-18:1, 3-16:1, 4-18:1) | mitochondrial membrane | 2.7.8.41 | CRD1 [YDL142C] | 22345606
CL synthase (1-16:1, 2-18:1, 3-16:1, 4-18:1), mitochondrial membrane | CDP-diacylglycerol (1-16:1, 2-18:1) + phosphatidylglycerol (1-16:1, 2-18:1) -> 2 H+ + CMP + cardiolipin (1-16:1, 2-18:1, 3-16:1, 4-18:1) | mitochondrial membrane | 2.7.8.41 | CRD1 [YDL142C] | 22345606
PG phospholipase C (1-16:1, 2-18:1), mitochondrial membrane | H2O + phosphatidylglycerol (1-16:1, 2-18:1) -> 2 H+ + glycerol 3-phosphate + diglyceride (1-16:1, 2-18:1) | mitochondrial membrane | 3.1.4.- | PGC1 [YPL206C] | 22345606
CDP-diacylglycerol synthase (1-16:1, 2-16:1), mitochondrial membrane | CTP + H+ + phosphatidate (1-16:1, 2-16:1) <-> diphosphate + CDP-diacylglycerol (1-16:1, 2-16:1) | mitochondrial membrane | 2.7.7.41 | CDS1 [YBR029C] | 22345606
CDP-diacylglycerol synthase (1-18:0, 2-16:1), mitochondrial membrane | CTP + H+ + phosphatidate (1-18:0, 2-16:1) <-> diphosphate + CDP-diacylglycerol (1-18:0, 2-16:1) | mitochondrial membrane | 2.7.7.41 | CDS1 [YBR029C] | 22345606
CDP-diacylglycerol synthase (1-18:1, 2-16:1), mitochondrial membrane | CTP + H+ + phosphatidate (1-18:1, 2-16:1) <-> diphosphate + CDP-diacylglycerol (1-18:1, 2-16:1) | mitochondrial membrane | 2.7.7.41 | CDS1 [YBR029C] | 22345606
CDP-diacylglycerol synthase (1-16:0, 2-18:1), mitochondrial membrane | CTP + H+ + phosphatidate (1-16:0, 2-18:1) <-> diphosphate + CDP-diacylglycerol (1-16:0, 2-18:1) | mitochondrial membrane | 2.7.7.41 | CDS1 [YBR029C] | 22345606
CDP-diacylglycerol synthase (1-16:1, 2-18:1), mitochondrial membrane | CTP + H+ + phosphatidate (1-16:1, 2-18:1) <-> diphosphate + CDP-diacylglycerol (1-16:1, 2-18:1) | mitochondrial membrane | 2.7.7.41 | CDS1 [YBR029C] | 22345606
lysoPI acyltransferase (1-18:0, 2-16:1), ER membrane | stearoyl-CoA + sn-2-acyl-1-lysophosphatidylinositol (16:1) <-> CoA + 1-phosphatidyl-1D-myo-inositol (1-18:0, 2-16:1) | endoplasmic reticulum membrane | 2.3.-.- | CST26 [YBR042C] | 22345606
lysoPI acyltransferase (1-18:0, 2-18:1), ER membrane | stearoyl-CoA + sn-2-acyl-1-lysophosphatidylinositol (18:1) <-> CoA + 1-phosphatidyl-1D-myo-inositol (1-18:0, 2-18:1) | endoplasmic reticulum membrane | 2.3.-.- | CST26 [YBR042C] | 22345606
PS decarboxylase (1-16:0, 2-16:1), mitochondrial membrane | phosphatidyl-L-serine (1-16:0, 2-16:1) -> CO2 + phosphatidylethanolamine (1-16:0, 2-16:1) | mitochondrial membrane | 4.1.1.65 | PSD1 [YNL169C] | 22345606
PS decarboxylase (1-16:1, 2-16:1), mitochondrial membrane | phosphatidyl-L-serine (1-16:1, 2-16:1) -> CO2 + phosphatidylethanolamine (1-16:1, 2-16:1) | mitochondrial membrane | 4.1.1.65 | PSD1 [YNL169C] | 22345606
PS decarboxylase (1-18:0, 2-16:1), mitochondrial membrane | phosphatidyl-L-serine (1-18:0, 2-16:1) -> CO2 + phosphatidylethanolamine (1-18:0, 2-16:1) | mitochondrial membrane | 4.1.1.65 | PSD1 [YNL169C] | 22345606
PS decarboxylase (1-18:1, 2-16:1), mitochondrial membrane | phosphatidyl-L-serine (1-18:1, 2-16:1) -> CO2 + phosphatidylethanolamine (1-18:1, 2-16:1) | mitochondrial membrane | 4.1.1.65 | PSD1 [YNL169C] | 22345606
PS decarboxylase (1-16:0, 2-18:1), mitochondrial membrane | phosphatidyl-L-serine (1-16:0, 2-18:1) -> CO2 + phosphatidylethanolamine (1-16:0, 2-18:1) | mitochondrial membrane | 4.1.1.65 | PSD1 [YNL169C] | 22345606
PS decarboxylase (1-16:1, 2-18:1), mitochondrial membrane | phosphatidyl-L-serine (1-16:1, 2-18:1) -> CO2 + phosphatidylethanolamine (1-16:1, 2-18:1) | mitochondrial membrane | 4.1.1.65 | PSD1 [YNL169C] | 22345606
PS decarboxylase (1-18:0, 2-18:1), mitochondrial membrane | phosphatidyl-L-serine (1-18:0, 2-18:1) -> CO2 + phosphatidylethanolamine (1-18:0, 2-18:1) | mitochondrial membrane | 4.1.1.65 | PSD1 [YNL169C] | 22345606
PS decarboxylase (1-18:1, 2-18:1), mitochondrial membrane | phosphatidyl-L-serine (1-18:1, 2-18:1) -> CO2 + phosphatidylethanolamine (1-18:1, 2-18:1) | mitochondrial membrane | 4.1.1.65 | PSD1 [YNL169C] | 22345606
PS decarboxylase (1-16:0, 2-16:1), Golgi membrane | phosphatidyl-L-serine (1-16:0, 2-16:1) -> CO2 + phosphatidylethanolamine (1-16:0, 2-16:1) | Golgi membrane | 4.1.1.65 | PSD2 [YGR170W] | 22345606
PS decarboxylase (1-16:1, 2-16:1), Golgi membrane | phosphatidyl-L-serine (1-16:1, 2-16:1) -> CO2 + phosphatidylethanolamine (1-16:1, 2-16:1) | Golgi membrane | 4.1.1.65 | PSD2 [YGR170W] | 22345606
PS decarboxylase (1-18:0, 2-16:1), Golgi membrane | phosphatidyl-L-serine (1-18:0, 2-16:1) -> CO2 + phosphatidylethanolamine (1-18:0, 2-16:1) | Golgi membrane | 4.1.1.65 | PSD2 [YGR170W] | 22345606
PS decarboxylase (1-18:1, 2-16:1), Golgi membrane | phosphatidyl-L-serine (1-18:1, 2-16:1) -> CO2 + phosphatidylethanolamine (1-18:1, 2-16:1) | Golgi membrane | 4.1.1.65 | PSD2 [YGR170W] | 22345606
PS decarboxylase (1-16:0, 2-18:1), Golgi membrane | phosphatidyl-L-serine (1-16:0, 2-18:1) -> CO2 + phosphatidylethanolamine (1-16:0, 2-18:1) | Golgi membrane | 4.1.1.65 | PSD2 [YGR170W] | 22345606
PS decarboxylase (1-16:1, 2-18:1), Golgi membrane | phosphatidyl-L-serine (1-16:1, 2-18:1) -> CO2 + phosphatidylethanolamine (1-16:1, 2-18:1) | Golgi membrane | 4.1.1.65 | PSD2 [YGR170W] | 22345606
PS decarboxylase (1-18:0, 2-18:1), Golgi membrane | phosphatidyl-L-serine (1-18:0, 2-18:1) -> CO2 + phosphatidylethanolamine (1-18:0, 2-18:1) | Golgi membrane | 4.1.1.65 | PSD2 [YGR170W] | 22345606
PS decarboxylase (1-18:1, 2-18:1), Golgi membrane | phosphatidyl-L-serine (1-18:1, 2-18:1) -> CO2 + phosphatidylethanolamine (1-18:1, 2-18:1) | Golgi membrane | 4.1.1.65 | PSD2 [YGR170W] | 22345606
PS decarboxylase (1-16:0, 2-16:1), vacuolar membrane | phosphatidyl-L-serine (1-16:0, 2-16:1) -> CO2 + phosphatidylethanolamine (1-16:0, 2-16:1) | vacuolar membrane | 4.1.1.65 | PSD2 [YGR170W] | 22345606
PS decarboxylase (1-16:1, 2-16:1), vacuolar membrane | phosphatidyl-L-serine (1-16:1, 2-16:1) -> CO2 + phosphatidylethanolamine (1-16:1, 2-16:1) | vacuolar membrane | 4.1.1.65 | PSD2 [YGR170W] | 22345606
PS decarboxylase (1-18:0, 2-16:1), vacuolar membrane | phosphatidyl-L-serine (1-18:0, 2-16:1) -> CO2 + phosphatidylethanolamine (1-18:0, 2-16:1) | vacuolar membrane | 4.1.1.65 | PSD2 [YGR170W] | 22345606
PS decarboxylase (1-18:1, 2-16:1), vacuolar membrane | phosphatidyl-L-serine (1-18:1, 2-16:1) -> CO2 + phosphatidylethanolamine (1-18:1, 2-16:1) | vacuolar membrane | 4.1.1.65 | PSD2 [YGR170W] | 22345606
PS decarboxylase (1-16:0, 2-18:1), vacuolar membrane | phosphatidyl-L-serine (1-16:0, 2-18:1) -> CO2 + phosphatidylethanolamine (1-16:0, 2-18:1) | vacuolar membrane | 4.1.1.65 | PSD2 [YGR170W] | 22345606
PS decarboxylase (1-16:1, 2-18:1), vacuolar membrane | phosphatidyl-L-serine (1-16:1, 2-18:1) -> CO2 + phosphatidylethanolamine (1-16:1, 2-18:1) | vacuolar membrane | 4.1.1.65 | PSD2 [YGR170W] | 22345606